54007.0 (lanl/friendlyNets): Tryptophan metabolism
Organism: Anaerococcus octavius
4 reactions and 1 gene.
The model file names no subsystems; reactions are grouped by the subsystem or pathway that their identifiers have in BiGG, VMH, KEGG or MetaCyc, so a group may be only a fragment of its pathway.

- 5-Hydroxykynurenamine + CO2 <=> 5-Hydroxykynurenine + H+ in the cytosol. 5-Hydroxykynurenamine decarboxy-lyase (EC 4.1.1.28), encoded by WP_101540441.1.
- L-Tryptophan + H+ => Tryptamine + CO2 in the cytosol. L-Tryptophan decarboxy-lyase (EC 4.1.1.105, 4.1.1.28), encoded by WP_101540441.1.
- 5-Hydroxy-L-tryptophan + H+ => Serotonin + CO2 in the cytosol. 5-Hydroxy-L-tryptophan decarboxy-lyase (EC 4.1.1.28), encoded by WP_101540441.1.
- 2-Amino-3-carboxymuconate semialdehyde => Quinolinate + H2O in the cytosol. rxn02989, no gene assigned.